Sterol Biosynthesis in an organism or community that the file does not name
Subsystem of SRR9206107.asm1 (Gibbons-Lab/2021_microbiome_course_data), a genome-scale metabolic model of an organism or community that the file does not name. It holds 4 reactions and 1 gene.
The model file names no subsystems; reactions are grouped by the subsystem or pathway that their identifiers have in BiGG, VMH, KEGG or MetaCyc, so a group may be only a fragment of its pathway.

1. Hydroxymethylglutaryl CoA reductase, EC 1.1.1.34
   CoA + R Mevalonate + 2 NADP+ <=> 2 H+ + Hydroxymethylglutaryl CoA + 2 NADPH  (cytosol)

2. Mevalonate kinase  atp, EC 2.7.1.36
   ATP + R Mevalonate => R 5 Phosphomevalonate + ADP + H+  (cytosol)
   Genes: k141_86_351

3. Phosphomevalonate kinase, EC 2.7.4.2
   R 5 Phosphomevalonate + ATP => R 5 Diphosphomevalonate + ADP  (cytosol)

4. Diphosphomevalonate decarboxylase, EC 4.1.1.33
   R 5 Diphosphomevalonate + ATP => ADP + CO2 + Isopentenyl diphosphate + Phosphate  (cytosol)